One subsystem of BO (cumbof/muODE), a genome-scale metabolic model of an organism or community that the file does not name: 4 reactions and 1 gene.

- PRPP + Adenine -> H+ + AMP + PPi in the cytosol. AMP:diphosphate phospho-D-ribosyltransferase (EC 2.4.2.7), encoded by CP012938_1_3297.
- PRPP + Guanine -> H+ + PPi + GMP in the cytosol. GMP:diphosphate 5-phospho-alpha-D-ribosyltransferase (EC 2.4.2.22), encoded by CP012938_1_3297.
- PRPP + 5-Amino-4-imidazolecarboxyamide -> H+ + PPi + AICAR in the cytosol. 1-(5'-Phosphoribosyl)-5-amino-4-imidazolecarboxamide:pyrophosphate phosphoribosyltransferase (EC 2.4.2.7), encoded by CP012938_1_3297.
- H+ + PPi + AICAR <-> PRPP + C04051 in the cytosol. adenine phosphoribosyltransferase (EC 2.4.2.7), encoded by CP012938_1_3297.

Subsystem: (aminomethyl)phosphonate degradation